Butanoate metabolism in Desulfosporosinus acidiphilus (strain DSM 22704 / JCM 16185 / SJ4)
Subsystem of Path2Models BMID000000142684, a genome-scale metabolic model of Desulfosporosinus acidiphilus (strain DSM 22704 / JCM 16185 / SJ4). It holds 16 reactions and 39 genes.
The model assigns no subsystems; reactions are grouped by the KEGG pathway of their KEGG reaction, so a group may be only a fragment of its pathway. Arrows are two-way because the pipeline did not curate directions.

reaction | equation | compartment | EC | gene rule | PMID
MNXR2899_i: (S)-3-Hydroxybutanoyl-CoA:NAD+ oxidoreductase | H(+) + NADH(2-) + acetoacetyl-CoA(4-) <=> (S)-3-hydroxybutanoyl-CoA(4-) + NAD(+) | intracellular | 1.1.1.157, 1.1.1.211, 1.1.1.35 | Desaci_2228 or Desaci_0698 or Desaci_0700 or Desaci_1075 or Desaci_2340 or Desaci_2928 or Desaci_3614 | -
MNXR5688_i: (S)-3-Hydroxybutanoyl-CoA:NADP+ oxidoreductase | H(+) + acetoacetyl-CoA(4-) + NADPH <=> (S)-3-hydroxybutanoyl-CoA(4-) + NADP(+) | intracellular | 1.1.1.157, 1.1.1.35 | Desaci_0698 or Desaci_0700 or Desaci_1075 or Desaci_2340 or Desaci_2928 or Desaci_3614 or Desaci_2228 | -
MNXR1863_i: (S)-3-Hydroxybutanoyl-CoA hydro-lyase | H2O + crotonoyl-CoA(4-) <=> (S)-3-hydroxybutanoyl-CoA(4-) | intracellular | 4.2.1.-, 4.2.1.116, 4.2.1.17, 4.2.1.55 | Desaci_0696 or Desaci_2927 or Desaci_3613 | -
MNXR341_i: Acetyl-CoA:acetyl-CoA C-acetyltransferase | CoA + acetoacetyl-CoA(4-) <=> 2 acetyl-CoA(4-) | intracellular | 2.3.1.16, 2.3.1.9 | Desaci_0427 or Desaci_0699 or Desaci_0702 or Desaci_2605 or Desaci_2717 or Desaci_2721 or Desaci_2925 or Desaci_3612 | -
MNXR4175_i: Acetyl-CoA:formate C-acetyltransferase | CoA + pyruvate <=> acetyl-CoA(4-) + formate | intracellular | 1.97.1.4, 2.3.1.54 | Desaci_1172 or Desaci_1175 or Desaci_1570 or Desaci_3767 | -
MNXR59581_i: (E)-Glutaconate CoA-transferase | H(+) + 2-hydroxyglutarate(2-) + acetyl-CoA(4-) <=> acetate + 2-Hydroxyglutaryl-CoA | intracellular | 2.8.3.12 | Desaci_0429 or Desaci_0430 or Desaci_3609 or Desaci_3610 | -
MNXR56605_i: pyruvate:ferredoxin 2-oxidoreductase (CoA-acetylating) | H(+) + CO(2) + reduced ferredoxin + acetyl-CoA(4-) <=> CoA + oxidized ferredoxin + pyruvate | intracellular | 1.2.7.-, 1.2.7.1 | Desaci_1172 or Desaci_1175 or Desaci_1570 or Desaci_3767 or Desaci_0024 or Desaci_0432 | -
MNXR392_i: pyruvate:pyruvate acetaldehydetransferase (decarboxylating) | H(+) + 2 pyruvate <=> CO(2) + 2-acetyllactate | intracellular | 2.2.1.6, 4.1.3.18 | Desaci_1125 or Desaci_1126 or Desaci_3253 or Desaci_3254 | -
MNXR22781_i: 4-aminobutyrate transaminase (pyruvate dependent) | 4-oxobutanoate + L-alanine zwitterion <=> 4-aminobutanoate + pyruvate | intracellular | 2.6.1.-, 2.6.1.96 | Desaci_2688 | -
MNXR30569_i: 4-aminobutanoate:2-oxoglutarate aminotransferase | 4-oxobutanoate + L-glutamate <=> 4-aminobutanoate + 2-oxoglutarate | intracellular | 2.6.1.19 | Desaci_2688 | -
MNXR154_i: (3R)-3-Hydroxybutanoyl-CoA hydro-lyase | H2O + crotonoyl-CoA(4-) <=> (R)-3-hydroxybutanoyl-CoA(4-) | intracellular | 1.1.1.36, 4.2.1.55 | Desaci_0696 or Desaci_2927 or Desaci_3613 | -
MNXR302_i: Acetoacetate:CoA ligase (AMP-forming) | diphosphate(3-) + acetoacetyl-CoA(4-) + AMP <=> CoA + acetoacetate + ATP | intracellular | 6.2.1.16 | Desaci_1858 | -
MNXR6253_i: Vinylacetyl-CoA delta3-delta2-isomerase | crotonoyl-CoA(4-) <=> vinylacetyl-CoA(4-) | intracellular | 5.3.3.3 | Desaci_1680 | -
MNXR9004_i: 4-hydroxybutanoyl-CoA hydro-lyase | H2O + vinylacetyl-CoA(4-) <=> 4-hydroxybutyryl-CoA(4-) | intracellular | 4.2.1.120 | Desaci_1680 | -
MNXR6040_i: ATP:butanoate 1-phosphotransferase | ATP + butyrate <=> butanoyl phosphate(2-) + ADP | intracellular | 2.7.2.7 | Desaci_2266 | -
MNXR35686_i: Succinate:ubiquinone oxidoreductase | succinate(2-) + Ubiquinone <=> Ubiquinol + fumarate(2-) | intracellular | 1.3.5.1 | Desaci_0135 or Desaci_0136 or Desaci_0137 | -

Genes: Desaci_2228, Desaci_0698, Desaci_0700, Desaci_1075, Desaci_2340, Desaci_2928, Desaci_3614, Desaci_0427, Desaci_0699, Desaci_0702, Desaci_2605, Desaci_2717, Desaci_2721, Desaci_2925, Desaci_3612, Desaci_2688, Desaci_1125, Desaci_1126, Desaci_3253, Desaci_3254, Desaci_1172, Desaci_1175, Desaci_1570, Desaci_3767, Desaci_0696, Desaci_2927, Desaci_3613, Desaci_1858, Desaci_1680, Desaci_2266, Desaci_0429, Desaci_0430, Desaci_3609, Desaci_3610, Desaci_0024, Desaci_0432, Desaci_0135, Desaci_0136, Desaci_0137